# Butanoate metabolism - Campylobacter jejuni 4031
KEGG pathway cjx00650
Organism: Campylobacter jejuni 4031 (Prokaryotes > Bacteria > Campylobacterota > Campylobacter)
Derived from the reference map by orthology, which does not show that the pathway is active here.
Only part of this genome's gene assignments is listed here.
Class: Metabolism > Carbohydrate metabolism

Reactions
Succinate <=> Fumarate. Quinone + Succinate <=> Hydroquinone + Fumarate (R02164, EC 1.3.5.1). Catalysed by succinate dehydrogenase flavoprotein subunit: BN867_03820; succinate dehydrogenase iron-sulfur subunit: BN867_04100; succinate dehydrogenase iron-sulfur subunit: BN867_03830.
Pyruvate => (S)-2-Acetolactate. (S)-2-Acetolactate + CO2 <=> 2 Pyruvate (R00226, EC 2.2.1.6). Catalysed by acetolactate synthase I/II/III large subunit: BN867_05830; acetolactate synthase I/III small subunit: BN867_05840.
Pyruvate => Acetyl-CoA. 2 Reduced ferredoxin + Acetyl-CoA + CO2 + 2 H+ <=> 2 Oxidized ferredoxin + Pyruvate + CoA (R01196, EC 1.2.7.1, 1.2.7.11). Catalysed by 2-oxoglutarate/2-oxoacid ferredoxin oxidoreductase subunit alpha: BN867_05460; 2-oxoglutarate/2-oxoacid ferredoxin oxidoreductase subunit beta: BN867_05470; pyruvate-ferredoxin/flavodoxin oxidoreductase: BN867_14470.
